One subsystem of Lactobacillus casei W56 (Tjmoutinho/Lactobacillus), a genome-scale metabolic model of Lacticaseibacillus casei W56: 14 reactions and 4 genes.
The model file names no subsystems; reactions are grouped by the subsystem or pathway that their identifiers have in BiGG, VMH, KEGG or MetaCyc, so a group may be only a fragment of its pathway.

reaction | equation | compartment | EC | gene rule | PMID
L-Glutamate:tRNA(Glu) ligase (AMP-forming) | ATP + L-Glutamate + tRNA-Glu → PPi + AMP + H+ + L-Glutamyl-tRNA-Glu | cytosol | 6.1.1.17, 6.1.1.24 | 1215914_._3_._peg_._2563 | -
Coproporphyrinogen:oxygen oxidoreductase(decarboxylating) | O2 + 2 H+ + CoproporphyrinogenIII ⇌ 2 H2O + 2 CO2 + ProtoporphyrinogenIX | cytosol | 1.3.3.3 | 1215914_._3_._peg_._1816 or 1215914_._3_._peg_._1817 | -
protoheme ferro-lyase (protoporphyrin-forming) | Protoporphyrin + Fe2+ ⇌ Heme + 2 H+ | cytosol | 4.99.1.1 | 1215914_._3_._peg_._2212 | -
Protoporphyrinogen-IX:oxygen oxidoreductase | 6 H2O + 2 Protoporphyrin → 3 O2 + 2 ProtoporphyrinogenIX | cytosol | 1.3.3.4 | - | -
Nicotinate-nucleotide:dimethylbenzimidazole phospho-D-ribosyltransferase | Nicotinate ribonucleotide + Dimethylbenzimidazole → H+ + Niacin + alpha-Ribazole 5'-phosphate | cytosol | 2.4.2.21 | - | -
alpha-ribazole 5-phosphate phosphatase | H2O + alpha-Ribazole 5'-phosphate → Phosphate + alpha-Ribazole | cytosol | 3.1.3.73 | - | -
Adenosylcobalamin 5'-phosphate synthase | alpha-Ribazole + Adenosylcobinamide-GDP → H+ + GMP + Calomide | cytosol | 2.7.8.26 | - | -
Uroporphyrinogen-III carboxy-lyase | 4 CO2 + CoproporphyrinogenIII → 4 H+ + UroporphyrinogenIII | cytosol | 4.1.1.37 | - | -
S-Adenosyl-L-methionine:uroporphyrin-III C-methyltransferase | 2 S-Adenosyl-L-methionine + UroporphyrinogenIII → 2 S-Adenosyl-homocysteine + H+ + Precorrin 2 | cytosol | 2.1.1.107 | - | -
S-Adenosyl-L-methionine:uroporphyrin-III C-methyltransferase | NAD + Precorrin 2 → NADH + 2 H+ + Sirohydrochlorin | cytosol | 1.3.1.76 | - | -
S-Adenosyl-L-methionine:uroporphyrin-III C-methyltransferase | Sirohydrochlorin + Fe2+ → 2 H+ + Siroheme | cytosol | 4.99.1.4 | - | -
ATP:cobinamide Cobeta-adenosyltransferase | ATP + H+ + Cobinamide → Triphosphate + Adenosyl cobinamide | cytosol | 2.5.1.17 | - | -
Adenosyl cobinamide kinase | ATP + Adenosyl cobinamide → ADP + H+ + Adenosyl cobinamide phosphate | cytosol | 2.7.1.156 | - | -
Adenosyl cobinamide phosphate guanyltransferase | GTP + Adenosyl cobinamide phosphate → PPi + H+ + Adenosylcobinamide-GDP | cytosol | 2.7.7.62 | - | -

Genes: 1215914_._3_._peg_._2563, 1215914_._3_._peg_._1816, 1215914_._3_._peg_._1817, 1215914_._3_._peg_._2212

Subsystem: Porphyrin and chlorophyll metabolism